output_pathwaytools_ec042 (PaulineGHG/aucomana), a genome-scale metabolic model of an organism or community that the file does not name: subsystems with one or two reactions (part 4 of 6)

D-glucosaminate degradation
1. KHG/KDPG aldolase [includes: 4-hydroxy-2-oxoglutarate aldolase; 2 dehydro-3-deoxy-phosphogluconate aldolase]
   2-dehydro-3-deoxy-D-gluconate 6-phosphate => pyruvate + D-glyceraldehyde 3-phosphate  (cytosol)
   Genes: EC042_2017
2. fructose-specific PTS system EIIBC component
   an [HPr protein]-Nπ-phospho-L-histidine [cytosol] + 2-amino-2-deoxy-D-gluconate [extracellular] => 2-amino-2-deoxy-D-gluconate 6-phosphate [cytosol] + an [HPr]-L-histidine [cytosol]
   Genes: (EC042_3432) or (EC042_4718) or (EC042_4387) or (EC042_2896) or (EC042_2606) or (EC042_4388) or (EC042_2638) or (EC042_1171) or (EC042_1789) or (EC042_2605) or (EC042_2908) or (EC042_1982) or (EC042_3141) or (EC042_3424) or (EC042_2400) or (EC042_1903) or (EC042_3434) or (EC042_4325) or (EC042_4675)

lactose degradation II
1. evolved beta-galactosidase subunit alpha
   3'-ketolactose + H2O => 3-keto-β-D-galactose + D-glucopyranose  (cytosol)
   Genes: (EC042_3369) or (EC042_0381)

UDP-N-acetyl-D-galactosamine biosynthesis III
1. glucose-6-phosphate isomerase
   D-glucopyranose 6-phosphate <=> β-D-fructofuranose 6-phosphate  (cytosol)
   Genes: EC042_4395
2. glucosamine--fructose-6-phosphate aminotransferase
   β-D-fructofuranose 6-phosphate + L-glutamine <=> D-glucosamine 6-phosphate + L-glutamate  (cytosol)
   Genes: EC042_4115

methylglyoxal degradation V
1. aldehyde dehydrogenase A
   (S)-lactaldehyde + H2O + NAD+ => (S)-lactate + NADH + 2 H+  (cytosol)
   Genes: EC042_1546
2. L-lactate dehydrogenase [cytochrome]
   (S)-lactate + 2 an oxidized c-type cytochrome => pyruvate + 2 a reduced c-type cytochrome + 2 H+  (cytosol)
   Genes: EC042_3915

L-rhamnose degradation II
1. aldehyde dehydrogenase A
   (S)-lactaldehyde + H2O + NAD+ => (S)-lactate + NADH + 2 H+  (cytosol)
   Genes: EC042_1546

L-lactaldehyde degradation (aerobic)
1. aldehyde dehydrogenase A
   (S)-lactaldehyde + H2O + NAD+ => (S)-lactate + NADH + 2 H+  (cytosol)
   Genes: EC042_1546

L-lactaldehyde degradation (anaerobic)
1. lactaldehyde reductase (propanediol oxidoreductase)
   (S)-propane-1,2-diol + NAD+ <=> (S)-lactaldehyde + NADH + H+  (cytosol)
   Genes: EC042_2997

(Kdo)2-lipid A biosynthesis I
1. lipid A biosynthesis lauroyl acyltransferase
   a dodecanoyl-[acp] + α-Kdo-(2->4)-α-Kdo-(2->6)-lipid IVA (E. coli) => α-Kdo-(2->4)-α-Kdo-(2->6)-(lauroyl)-lipid IVA (E. coli) + a soluble [acyl-carrier protein]  (cytosol)
   Genes: EC042_1122
2. lipid A biosynthesis (KDO)2-(lauroyl)-lipid IVA acyltransferase
   a myristoyl-[acp] + α-Kdo-(2->4)-α-Kdo-(2->6)-(lauroyl)-lipid IVA (E. coli) => α-D-Kdo-(2→4)-α-D-Kdo-(2→6)-lipid A (E. coli) + a soluble [acyl-carrier protein]  (cytosol)
   Genes: (EC042_2022) or (EC042_4769)

N-end rule pathway I (prokaryotic)
1. leucyl/phenylalanyl-tRNA-protein transferase
   an L-leucyl-[tRNALeu] + an N-terminal L-lysyl-[protein] => a [protein] N-terminal L-leucyl-L-lysine + H+ + a tRNALeu  (cytosol)
   Genes: EC042_0977
2. leucyl/phenylalanyl-tRNA-protein transferase
   an L-leucyl-[tRNALeu] + an N-terminal arginyl-[protein] => a [protein] N-terminal L-leucyl-L-arginine + a tRNALeu + H+  (cytosol)
   Genes: EC042_0977

PWY0-1601
1. lysine decarboxylase, inducible
   L-lysine + H+ => cadaverine + CO2  (cytosol)
   Genes: (EC042_4497) or (EC042_0184)

desferrioxamine E biosynthesis
1. lysine decarboxylase, inducible
   L-lysine + H+ => cadaverine + CO2  (cytosol)
   Genes: (EC042_4497) or (EC042_0184)

bisucaberin biosynthesis
1. lysine decarboxylase, inducible
   L-lysine + H+ => cadaverine + CO2  (cytosol)
   Genes: (EC042_4497) or (EC042_0184)

desferrioxamine B biosynthesis
1. lysine decarboxylase, inducible
   L-lysine + H+ => cadaverine + CO2  (cytosol)
   Genes: (EC042_4497) or (EC042_0184)

aminopropylcadaverine biosynthesis
1. lysine decarboxylase, inducible
   L-lysine + H+ => cadaverine + CO2  (cytosol)
   Genes: (EC042_4497) or (EC042_0184)

lupanine biosynthesis
1. lysine decarboxylase, inducible
   L-lysine + H+ => cadaverine + CO2  (cytosol)
   Genes: (EC042_4497) or (EC042_0184)

mupirocin biosynthesis
1. malonyl CoA-acyl carrier protein transacylase
   malonyl-CoA + a soluble [acyl-carrier protein] => CoA + a malonyl-[acp]  (cytosol)
   Genes: EC042_1162

fatty acid biosynthesis (plant mitochondria)
1. malonyl CoA-acyl carrier protein transacylase
   malonyl-CoA + a soluble [acyl-carrier protein] => CoA + a malonyl-[acp]  (cytosol)
   Genes: EC042_1162

fatty acid biosynthesis initiation I
1. acetyl-coenzyme A carboxylase carboxyl transferase subunit alpha
   acetyl-CoA + a [carboxyl-carrier protein dimer]-N6-carboxybiotinyl-L-lysine => malonyl-CoA + a [biotin carboxyl-carrier-protein dimer]-N6-biotinyl-L-lysine  (cytosol)
   Genes: (EC042_2560) or (EC042_2557) or (EC042_0183) or (EC042_3539)
2. malonyl CoA-acyl carrier protein transacylase
   malonyl-CoA + a soluble [acyl-carrier protein] => CoA + a malonyl-[acp]  (cytosol)
   Genes: EC042_1162

D-xylose degradation IV
1. malate synthase A
   glyoxylate + acetyl-CoA + H2O => H+ + (S)-malate + CoA  (cytosol)
   Genes: (EC042_4376) or (EC042_3258)

crotonyl-CoA/ethylmalonyl-CoA/hydroxybutyryl-CoA cycle (engineered)
1. malate synthase A
   glyoxylate + acetyl-CoA + H2O => H+ + (S)-malate + CoA  (cytosol)
   Genes: (EC042_4376) or (EC042_3258)
2. methylmalonyl-CoA mutase
   (R)-methylmalonyl-CoA <=> succinyl-CoA  (cytosol)
   Genes: EC042_3126

L-arabinose degradation IV
1. malate synthase A
   glyoxylate + acetyl-CoA + H2O => H+ + (S)-malate + CoA  (cytosol)
   Genes: (EC042_4376) or (EC042_3258)

mandelate degradation I
1. putative mandelate racemase / muconate lactonizing enzyme
   (R)-mandelate => (S)-mandelate  (cytosol)
   Genes: EC042_1728

mannitol cycle
1. mannitol-1-phosphate 5-dehydrogenase
   D-mannitol 1-phosphate + NAD+ <=> H+ + β-D-fructofuranose 6-phosphate + NADH  (cytosol)
   Genes: EC042_3907
2. RXN-14515
   keto-D-fructose => β-D-fructofuranose  (cytosol)

mannitol degradation I
1. mannitol-1-phosphate 5-dehydrogenase
   D-mannitol 1-phosphate + NAD+ <=> H+ + β-D-fructofuranose 6-phosphate + NADH  (cytosol)
   Genes: EC042_3907

beta-1,4-D-mannosyl-N-acetyl-D-glucosamine degradation
1. phosphomannomutase
   α-D-mannose 1-phosphate <=> D-mannopyranose 6-phosphate  (cytosol)
   Genes: (EC042_2275) or (EC042_2285)
2. mannose-6-phosphate isomerase
   D-mannopyranose 6-phosphate <=> β-D-fructofuranose 6-phosphate  (cytosol)
   Genes: EC042_1781

D-mannose degradation I
1. fructose-specific PTS system EIIBC component
   an [HPr protein]-Nπ-phospho-L-histidine [cytosol] + D-Mannose [extracellular] => D-mannopyranose 6-phosphate [cytosol] + an [HPr]-L-histidine [cytosol]
   Genes: (EC042_3432) or (EC042_4718) or (EC042_4387) or (EC042_2896) or (EC042_2606) or (EC042_4388) or (EC042_2638) or (EC042_1171) or (EC042_1789) or (EC042_2605) or (EC042_2908) or (EC042_1982) or (EC042_3141) or (EC042_3424) or (EC042_2400) or (EC042_1903) or (EC042_3434) or (EC042_4325) or (EC042_4675)
2. mannose-6-phosphate isomerase
   D-mannopyranose 6-phosphate <=> β-D-fructofuranose 6-phosphate  (cytosol)
   Genes: EC042_1781

beta-(1,4)-mannan degradation
1. phosphomannomutase
   α-D-mannose 1-phosphate <=> D-mannopyranose 6-phosphate  (cytosol)
   Genes: (EC042_2275) or (EC042_2285)
2. mannose-6-phosphate isomerase
   D-mannopyranose 6-phosphate <=> β-D-fructofuranose 6-phosphate  (cytosol)
   Genes: EC042_1781

1,5-anhydrofructose degradation
1. mannose-6-phosphate isomerase
   D-mannopyranose 6-phosphate <=> β-D-fructofuranose 6-phosphate  (cytosol)
   Genes: EC042_1781
2. glucose-6-phosphate isomerase
   D-glucopyranose 6-phosphate <=> β-D-fructofuranose 6-phosphate  (cytosol)
   Genes: EC042_4395

mannitol degradation II
1. mannose-6-phosphate isomerase
   D-mannopyranose 6-phosphate <=> β-D-fructofuranose 6-phosphate  (cytosol)
   Genes: EC042_1781

PWY3O-1743
1. mannose-6-phosphate isomerase
   D-mannopyranose 6-phosphate <=> β-D-fructofuranose 6-phosphate  (cytosol)
   Genes: EC042_1781

mannitol biosynthesis
1. mannose-6-phosphate isomerase
   D-mannopyranose 6-phosphate <=> β-D-fructofuranose 6-phosphate  (cytosol)
   Genes: EC042_1781

L-cysteine degradation III
1. 3-mercaptopyruvate sulfurtransferase
   2-oxo-3-sulfanylpropanoate + a reduced thioredoxin => pyruvate + hydrogen sulfide + an oxidized thioredoxin  (cytosol)
   Genes: EC042_2725

phenylmercury acetate degradation
1. mercuric ion reductase
   Hg2+ + NADPH => Hg0 + H+ + NADP+  (cytosol)
   Genes: EC042_4104

formate assimilation into 5,10-methylenetetrahydrofolate
1. bifunctional protein FolD [includes: methylenetetrahydrofolat dehydrogenase; methenyltetrahydrofolate cyclohydrolase]
   a 5,10-methylenetetrahydrofolate + NADP+ <=> a 5,10-methenyltetrahydrofolate + NADPH  (cytosol)
   Genes: EC042_0572
2. bifunctional protein FolD [includes: methylenetetrahydrofolat dehydrogenase; methenyltetrahydrofolate cyclohydrolase]
   a 5,10-methenyltetrahydrofolate + H2O <=> an N10-formyltetrahydrofolate + H+  (cytosol)
   Genes: EC042_0572

reductive acetyl coenzyme A pathway I (homoacetogenic bacteria)
1. bifunctional protein FolD [includes: methylenetetrahydrofolat dehydrogenase; methenyltetrahydrofolate cyclohydrolase]
   a 5,10-methylenetetrahydrofolate + NADP+ <=> a 5,10-methenyltetrahydrofolate + NADPH  (cytosol)
   Genes: EC042_0572
2. bifunctional protein FolD [includes: methylenetetrahydrofolat dehydrogenase; methenyltetrahydrofolate cyclohydrolase]
   a 5,10-methenyltetrahydrofolate + H2O <=> an N10-formyltetrahydrofolate + H+  (cytosol)
   Genes: EC042_0572

L-histidine degradation III
1. bifunctional protein FolD [includes: methylenetetrahydrofolat dehydrogenase; methenyltetrahydrofolate cyclohydrolase]
   a 5,10-methenyltetrahydrofolate + H2O <=> an N10-formyltetrahydrofolate + H+  (cytosol)
   Genes: EC042_0572

L-glutamate degradation VI (to pyruvate)
1. methylaspartate ammonia-lyase
   (2S, 3S)-3-methylaspartate <=> mesaconate + ammonium  (cytosol)
   Genes: EC042_0753
2. methylaspartate mutase E chain
   (2S, 3S)-3-methylaspartate <=> L-glutamate  (cytosol)
   Genes: (EC042_0756) or (EC042_0755) or (EC042_0754)

conversion of succinate to propanoate
1. methylmalonyl-CoA mutase
   (R)-methylmalonyl-CoA <=> succinyl-CoA  (cytosol)
   Genes: EC042_3126
2. methylmalonyl-CoA decarboxylase
   H+ + (R)-methylmalonyl-CoA => propanoyl-CoA + CO2  (cytosol)
   Genes: EC042_3128

propanoyl CoA degradation I
1. methylmalonyl-CoA mutase
   (R)-methylmalonyl-CoA <=> succinyl-CoA  (cytosol)
   Genes: EC042_3126

S-methyl-5'-thioadenosine degradation IV
1. MTA/SAH nucleosidase (5'-methylthioadenosine nucleosidase)
   S-methyl-5'-thioadenosine + H2O => 5-(methylsulfanyl)-D-ribose + adenine  (cytosol)
   Genes: EC042_0159

S-methyl-5'-thioadenosine degradation I
1. MTA/SAH nucleosidase (5'-methylthioadenosine nucleosidase)
   S-methyl-5'-thioadenosine + H2O => 5-(methylsulfanyl)-D-ribose + adenine  (cytosol)
   Genes: EC042_0159

catechol degradation to beta-ketoadipate
1. putative mandelate racemase / muconate lactonizing enzyme
   cis,cis-muconate + H+ => (+)-muconolactone  (cytosol)
   Genes: EC042_1728

myo-inositol biosynthesis
1. inositol-1-monophosphatase
   H2O + 1D-myo-inositol 3-monophosphate => myo-inositol + phosphate  (cytosol)
   Genes: EC042_2737

N-acetylglucosamine degradation II
1. N-acetyl-D-glucosamine kinase
   N-Acetyl-D-glucosamine + ATP => N-acetyl-D-glucosamine 6-phosphate + H+ + ADP  (cytosol)
   Genes: EC042_1189

peptidoglycan biosynthesis I (meso-diaminopimelate containing)
1. UDP-N-acetylmuramoyl-L-alanyl-D-glutamyl-meso-2,6-diaminopimelyl-D-alanyl-D-alanine:undecaprenyl-phosphate transferase
   UDP-N-acetyl-α-D-muramoyl-L-alanyl-γ-D-glutamyl-meso-2,6-diaminopimeloyl-D-alanyl-D-alanine + di-trans,octa-cis-undecaprenyl phosphate => undecaprenyldiphospho-N-acetylmuramoyl-L-alanyl-γ-D-glutamyl-meso-2,6-diaminopimeloyl-D-alanyl-D-alanine + UMP  (cytosol)
   Genes: EC042_0088
2. UDP-N-acetyl-D-glucosamine:N-acetylmuramoyl-L-alanyl-D-glutamyl-meso-2,6-diaminopimelyl-D-alanyl-D-alanine-diphosphoundecaprenol 4-β-N-acetylglucosaminlytransferase
   undecaprenyldiphospho-N-acetylmuramoyl-L-alanyl-γ-D-glutamyl-meso-2,6-diaminopimeloyl-D-alanyl-D-alanine + UDP-N-acetyl-α-D-glucosamine <=> H+ + ditrans,octacis-undecaprenyldiphospho-[(N-acetyl-β-D-glucosaminyl)-(1,4)-]-N-acetyl-α-D-muramoyl-L-alanyl-γ-D-glutamyl-meso-2,6-diaminopimeloyl-D-alanyl-D-alanine + UDP  (cytosol)
   Genes: EC042_0091

NAD phosphorylation and transhydrogenation
1. probable inorganic polyphosphate/ATP NAD kinase
   NAD+ + ATP => H+ + NADP+ + ADP  (cytosol)
   Genes: EC042_2814
2. NAD(P) transhydrogenase
   NADPH [cytosol] + NAD+ [cytosol] + H+ [cytosol] <=> NADP+ [cytosol] + NADH [cytosol] + H+ [extracellular]
   Genes: (EC042_1770) or (EC042_1771)

mitochondrial NADPH production (yeast)
1. probable inorganic polyphosphate/ATP NAD kinase
   NAD+ + ATP => H+ + NADP+ + ADP  (cytosol)
   Genes: EC042_2814
2. NADH-quinone oxidoreductase
   a ubiquinone + NADH + H+ => an ubiquinol + NAD+  (cytosol)
   Genes: (EC042_2529) or (EC042_2525) or (EC042_2526) or (EC042_2519) or (EC042_2528) or (EC042_2522) or (EC042_2521) or (EC042_2527) or (EC042_2523) or (EC042_2518) or (EC042_2524) or (EC042_2517) or (EC042_2520)

NAD phosphorylation and dephosphorylation
1. probable inorganic polyphosphate/ATP NAD kinase
   NAD+ + ATP => H+ + NADP+ + ADP  (cytosol)
   Genes: EC042_2814
2. NAD(P) transhydrogenase
   NADPH [cytosol] + NAD+ [cytosol] + H+ [cytosol] <=> NADP+ [cytosol] + NADH [cytosol] + H+ [extracellular]
   Genes: (EC042_1770) or (EC042_1771)

PWY-8148
1. probable inorganic polyphosphate/ATP NAD kinase
   NAD+ + ATP => H+ + NADP+ + ADP  (cytosol)
   Genes: EC042_2814

aerobic respiration I (cytochrome c)
1. NADH dehydrogenase
   5 H+ [cytosol] + a ubiquinone [cytosol] + NADH [cytosol] <=> 4 H+ [extracellular] + NAD+ [cytosol] + an ubiquinol [cytosol]
   Genes: (EC042_2529) or (EC042_2525) or (EC042_2526) or (EC042_1179) or (EC042_2519) or (EC042_2528) or (EC042_2522) or (EC042_2521) or (EC042_2527) or (EC042_2523) or (EC042_2518) or (EC042_2524) or (EC042_2517) or (EC042_2520)
2. fumarate reductase
   a ubiquinone + succinate => an ubiquinol + fumarate  (cytosol)
   Genes: (EC042_0741) or (EC042_0739) or (EC042_4630) or (EC042_4629) or (EC042_0742)

Fe(II) oxidation
1. NADH dehydrogenase
   5 H+ [cytosol] + a ubiquinone [cytosol] + NADH [cytosol] <=> 4 H+ [extracellular] + NAD+ [cytosol] + an ubiquinol [cytosol]
   Genes: (EC042_2529) or (EC042_2525) or (EC042_2526) or (EC042_1179) or (EC042_2519) or (EC042_2528) or (EC042_2522) or (EC042_2521) or (EC042_2527) or (EC042_2523) or (EC042_2518) or (EC042_2524) or (EC042_2517) or (EC042_2520)

NADH to cytochrome bd oxidase electron transfer I
1. NADH dehydrogenase
   5 H+ [cytosol] + a ubiquinone [cytosol] + NADH [cytosol] <=> 4 H+ [extracellular] + NAD+ [cytosol] + an ubiquinol [cytosol]
   Genes: (EC042_2529) or (EC042_2525) or (EC042_2526) or (EC042_1179) or (EC042_2519) or (EC042_2528) or (EC042_2522) or (EC042_2521) or (EC042_2527) or (EC042_2523) or (EC042_2518) or (EC042_2524) or (EC042_2517) or (EC042_2520)
2. cytochrome d ubiquinol oxidase
   2 an ubiquinol [cytosol] + dioxygen [cytosol] + 4 H+ [cytosol] => 2 a ubiquinone [cytosol] + 4 H+ [extracellular] + 2 H2O [cytosol]
   Genes: (EC042_0759) or (EC042_1063) or (EC042_0760) or (EC042_1064)

NADH to cytochrome bo oxidase electron transfer I
1. NADH dehydrogenase
   5 H+ [cytosol] + a ubiquinone [cytosol] + NADH [cytosol] <=> 4 H+ [extracellular] + NAD+ [cytosol] + an ubiquinol [cytosol]
   Genes: (EC042_2529) or (EC042_2525) or (EC042_2526) or (EC042_1179) or (EC042_2519) or (EC042_2528) or (EC042_2522) or (EC042_2521) or (EC042_2527) or (EC042_2523) or (EC042_2518) or (EC042_2524) or (EC042_2517) or (EC042_2520)
2. cytochrome o ubiquinol oxidase
   dioxygen [cytosol] + 5 H+ [cytosol] + 2 an ubiquinol [cytosol] => 2 H2O [cytosol] + 2 a ubiquinone [cytosol] + 5 H+ [extracellular]
   Genes: (EC042_0469) or (EC042_0468) or (EC042_0470)

menaquinol-4 biosynthesis II
1. NADH dehydrogenase (quinone)
   NADH + menadione + H+ => NAD+ + menadiol  (cytosol)
   Genes: (EC042_2529) or (EC042_2525) or (EC042_2526) or (EC042_2519) or (EC042_2528) or (EC042_2522) or (EC042_2521) or (EC042_2527) or (EC042_2523) or (EC042_2518) or (EC042_2524) or (EC042_2517) or (EC042_2520)

NAD salvage pathway III (to nicotinamide riboside)
1. NADH pyrophosphatase
   NAD+ + H2O => AMP + β-nicotinamide D-ribonucleotide + 2 H+  (cytosol)
   Genes: EC042_4363
2. 5'-nucleotidase
   β-nicotinamide D-ribonucleotide + H2O => 1-(β-D ribofuranosyl)nicotinamide + phosphate  (cytosol)
   Genes: (EC042_4870) or (EC042_0520) or (EC042_4316) or (EC042_2532) or (EC042_2938)

CMP-N-acetylneuraminate biosynthesis I (eukaryotes)
1. putative N-acetylmannosamine kinase
   N-Acetyl-D-mannosamine + ATP => H+ + N-acetyl-D-mannosamine 6-phosphate + ADP  (cytosol)
   Genes: EC042_3506

aldoxime degradation
1. pyrazinamidase/nicotinamidase
   nicotinamide + H2O => ammonium + nicotinate  (cytosol)
   Genes: EC042_1934

nitrate reduction IV (dissimilatory)
1. periplasmic nitrate reductase
   nitrate + 2 a reduced [NapC protein] + 2 H+ => H2O + 2 an oxidized [NapC protein] + nitrite  (extracellular)
   Genes: (EC042_1072) or (EC042_1596) or (EC042_1594) or (EC042_1282) or (EC042_1597) or (EC042_2443) or (EC042_2040) or (EC042_2447) or (EC042_4442) or (EC042_1595)

nitrate reduction V (assimilatory)
1. periplasmic nitrate reductase
   H+ + nitrate + NADPH => nitrite + NADP+ + H2O  (cytosol)
   Genes: (EC042_1594) or (EC042_1596) or (EC042_1282) or (EC042_1597) or (EC042_2447) or (EC042_1595)
2. nitrite reductase
   nitrite + 3 NAD(P)H + 5 H+ => ammonium + 3 NAD(P)+ + 2 H2O  (cytosol)
   Genes: (EC042_3627) or (EC042_3628)

L-ornithine degradation II (Stickland reaction)
1. ornithine carbamoyltransferase subunit I
   L-ornithine + carbamoyl phosphate <=> H+ + L-citrulline + phosphate  (cytosol)
   Genes: (EC042_4729) or (EC042_3081)

putrescine biosynthesis III
1. ornithine decarboxylase, constitutive
   H+ + L-ornithine => CO2 + putrescine  (cytosol)
   Genes: EC042_3172

superpathway of ornithine degradation
1. ornithine decarboxylase, constitutive
   H+ + L-ornithine => CO2 + putrescine  (cytosol)
   Genes: EC042_3172
2. rxn05118
   4-aminobutanal <=> 1-pyrroline + H2O  (cytosol)

methylgallate degradation
1. NADP-dependent malic enzyme
   oxaloacetate + H+ => pyruvate + CO2  (cytosol)
   Genes: (EC042_2662) or (EC042_1612)

syringate degradation
1. NADP-dependent malic enzyme
   oxaloacetate + H+ => pyruvate + CO2  (cytosol)
   Genes: (EC042_2662) or (EC042_1612)

protocatechuate degradation I (meta-cleavage pathway)
1. NADP-dependent malic enzyme
   oxaloacetate + H+ => pyruvate + CO2  (cytosol)
   Genes: (EC042_2662) or (EC042_1612)

chloramphenicol biosynthesis
1. para-aminobenzoate synthase glutamine amidotransferase component I
   chorismate + L-glutamine <=> 4-amino-4-deoxychorismate + L-glutamate  (cytosol)
   Genes: (EC042_1977) or (EC042_3623)

phosphopantothenate biosynthesis II
1. pantothenate kinase
   (R)-pantothenate + ATP => H+ + (R)-4'-phosphopantothenate + ADP  (cytosol)
   Genes: EC042_4346

superpathway of coenzyme A biosynthesis III (mammals)
1. pantothenate kinase
   (R)-pantothenate + ATP => H+ + (R)-4'-phosphopantothenate + ADP  (cytosol)
   Genes: EC042_4346

Methanobacterium thermoautotrophicum biosynthetic metabolism
1. phosphoenolpyruvate carboxylase
   phosphoenolpyruvate + hydrogencarbonate => phosphate + oxaloacetate  (cytosol)
   Genes: EC042_4331

CO2 fixation into oxaloacetate (anaplerotic)
1. phosphoenolpyruvate carboxylase
   phosphoenolpyruvate + hydrogencarbonate => phosphate + oxaloacetate  (cytosol)
   Genes: EC042_4331
2. carbonic anhydrase 2
   hydrogencarbonate + H+ <=> CO2 + H2O  (cytosol)
   Genes: (EC042_0376) or (EC042_0125)

D-sorbitol biosynthesis I
1. glucose-6-phosphate isomerase
   D-glucopyranose 6-phosphate <=> β-D-fructofuranose 6-phosphate  (cytosol)
   Genes: EC042_4395

sucrose biosynthesis III
1. glucose-6-phosphate isomerase
   D-glucopyranose 6-phosphate <=> β-D-fructofuranose 6-phosphate  (cytosol)
   Genes: EC042_4395

sucrose degradation IV (sucrose phosphorylase)
1. phosphoglucomutase
   α-D-glucopyranose 1-phosphate <=> D-glucopyranose 6-phosphate  (cytosol)
   Genes: EC042_0716
2. glucose-6-phosphate isomerase
   D-glucopyranose 6-phosphate <=> β-D-fructofuranose 6-phosphate  (cytosol)
   Genes: EC042_4395

chitin biosynthesis
1. phosphoglucomutase
   α-D-glucopyranose 1-phosphate <=> D-glucopyranose 6-phosphate  (cytosol)
   Genes: EC042_0716
2. glucose-6-phosphate isomerase
   D-glucopyranose 6-phosphate <=> β-D-fructofuranose 6-phosphate  (cytosol)
   Genes: EC042_4395

L-cysteine biosynthesis IX (Trichomonas vaginalis)
1. D-3-phosphoglycerate dehydrogenase
   3-phospho-D-glycerate + NAD+ <=> H+ + 3-phosphooxypyruvate + NADH  (cytosol)
   Genes: EC042_3123
2. phosphoserine aminotransferase
   O-phospho-L-serine + 2-oxoglutarate <=> L-glutamate + 3-phosphooxypyruvate  (cytosol)
   Genes: EC042_0997

cardiolipin biosynthesis II
1. CDP-diacylglycerol--glycerol-3-phosphate 3-phosphatidyltransferase
   a CDP-diacylglycerol + sn-glycerol 3-phosphate => CMP + 1-(3-sn-phosphatidyl)-sn-glycerol 3-phosphate + H+  (cytosol)
   Genes: EC042_2073
2. phosphatidylglycerophosphatase B
   1-(3-sn-phosphatidyl)-sn-glycerol 3-phosphate + H2O => an L-1-phosphatidyl-sn-glycerol + phosphate  (cytosol)
   Genes: (EC042_1403) or (EC042_0453)

phosphatidylglycerol biosynthesis II (non-plastidic)
1. CDP-diacylglycerol--glycerol-3-phosphate 3-phosphatidyltransferase
   a CDP-diacylglycerol + sn-glycerol 3-phosphate => CMP + 1-(3-sn-phosphatidyl)-sn-glycerol 3-phosphate + H+  (cytosol)
   Genes: EC042_2073
2. phosphatidylglycerophosphatase B
   1-(3-sn-phosphatidyl)-sn-glycerol 3-phosphate + H2O => an L-1-phosphatidyl-sn-glycerol + phosphate  (cytosol)
   Genes: (EC042_1403) or (EC042_0453)

phosphatidylglycerol biosynthesis I (plastidic)
1. CDP-diacylglycerol--glycerol-3-phosphate 3-phosphatidyltransferase
   a CDP-diacylglycerol + sn-glycerol 3-phosphate => CMP + 1-(3-sn-phosphatidyl)-sn-glycerol 3-phosphate + H+  (cytosol)
   Genes: EC042_2073
2. phosphatidylglycerophosphatase B
   1-(3-sn-phosphatidyl)-sn-glycerol 3-phosphate + H2O => an L-1-phosphatidyl-sn-glycerol + phosphate  (cytosol)
   Genes: (EC042_1403) or (EC042_0453)

cardiolipin biosynthesis III
1. CDP-diacylglycerol--glycerol-3-phosphate 3-phosphatidyltransferase
   a CDP-diacylglycerol + sn-glycerol 3-phosphate => CMP + 1-(3-sn-phosphatidyl)-sn-glycerol 3-phosphate + H+  (cytosol)
   Genes: EC042_2073
2. phosphatidylglycerophosphatase B
   1-(3-sn-phosphatidyl)-sn-glycerol 3-phosphate + H2O => an L-1-phosphatidyl-sn-glycerol + phosphate  (cytosol)
   Genes: (EC042_1403) or (EC042_0453)

cardiolipin biosynthesis I
1. CDP-diacylglycerol--glycerol-3-phosphate 3-phosphatidyltransferase
   a CDP-diacylglycerol + sn-glycerol 3-phosphate => CMP + 1-(3-sn-phosphatidyl)-sn-glycerol 3-phosphate + H+  (cytosol)
   Genes: EC042_2073
2. phosphatidylglycerophosphatase B
   1-(3-sn-phosphatidyl)-sn-glycerol 3-phosphate + H2O => an L-1-phosphatidyl-sn-glycerol + phosphate  (cytosol)
   Genes: (EC042_1403) or (EC042_0453)

sulfoacetaldehyde degradation I
1. phosphate acetyltransferase
   phosphate + acetyl-CoA <=> acetyl phosphate + CoA  (cytosol)
   Genes: EC042_2538

sulfolactate degradation II
1. phosphate acetyltransferase
   phosphate + acetyl-CoA <=> acetyl phosphate + CoA  (cytosol)
   Genes: EC042_2538

phosphatidylethanolamine biosynthesis I
1. CDP-diacylglycerol-serine O-phosphatidyltransferase
   a CDP-diacylglycerol + L-serine => CMP + a 3-sn-phosphatidyl-L-serine + H+  (cytosol)
   Genes: EC042_2791
2. phosphatidylserine decarboxylase proenzyme
   a 3-sn-phosphatidyl-L-serine + H+ => an L-1-phosphatidylethanolamine + CO2  (cytosol)
   Genes: EC042_4635

superpathway of phospholipid biosynthesis II (plants)
1. CDP-diacylglycerol-serine O-phosphatidyltransferase
   a CDP-diacylglycerol + L-serine => CMP + a 3-sn-phosphatidyl-L-serine + H+  (cytosol)
   Genes: EC042_2791

streptomycin biosynthesis
1. phosphoglucomutase
   α-D-glucopyranose 1-phosphate <=> D-glucopyranose 6-phosphate  (cytosol)
   Genes: EC042_0716

starch degradation V
1. phosphoglucomutase
   α-D-glucopyranose 1-phosphate <=> D-glucopyranose 6-phosphate  (cytosol)
   Genes: EC042_0716
2. 4-α-glucosyltransferase
   a maltodextrin + D-glucopyranose <=> a maltodextrin + maltose  (cytosol)
   Genes: EC042_3677

CDP-6-deoxy-D-gulose biosynthesis
1. phosphoglucomutase
   α-D-glucopyranose 1-phosphate <=> D-glucopyranose 6-phosphate  (cytosol)
   Genes: EC042_0716

starch degradation III
1. phosphoglucomutase
   α-D-glucopyranose 1-phosphate <=> D-glucopyranose 6-phosphate  (cytosol)
   Genes: EC042_0716

L-phenylalanine biosynthesis III (cytosolic, plants)
1. P-protein [includes: chorismate mutase; prephenate dehydratase]
   H+ + prephenate <=> 3-phenyl-2-oxopropanoate + H2O + CO2  (cytosol)
   Genes: EC042_2799
2. aromatic-amino-acid aminotransferase
   L-tyrosine + 3-phenyl-2-oxopropanoate <=> 3-(4-hydroxyphenyl)pyruvate + L-phenylalanine  (cytosol)
   Genes: EC042_4422

3-dimethylallyl-4-hydroxybenzoate biosynthesis
1. T-protein [includes: chorismate mutase; prephenate dehydrogenase]
   prephenate + NAD+ => 3-(4-hydroxyphenyl)pyruvate + CO2 + NADH  (cytosol)
   Genes: EC042_2800

glutathione-glutaredoxin redox reactions
1. glutaredoxin reductase (glutathione)
   2 glutathione + an oxidized glutaredoxin => glutathione disulfide + a glutaredoxin dithiol  (cytosol)
2. glutaredoxin 3
   a protein with a disulfide bond + a glutaredoxin dithiol => a protein with reduced L-cysteine residues + an oxidized glutaredoxin  (cytosol)
   Genes: (EC042_1131) or (EC042_3920)

beta-alanine biosynthesis II
1. propionate--coA ligase
   CoA + propanoate + ATP => propanoyl-CoA + diphosphate + AMP  (cytosol)
   Genes: EC042_0371

(S)-propane-1,2-diol degradation
1. Acetate kinase
   propanoate + ATP <=> propanoyl phosphate + ADP  (cytosol)
   Genes: (EC042_3407) or (EC042_2537)

PRPP biosynthesis
1. ribose-phosphate pyrophosphokinase
   ATP + D-ribose 5-phosphate <=> H+ + AMP + 5-phospho-α-D-ribose 1-diphosphate  (cytosol)
   Genes: EC042_1264

4-amino-2-methyl-5-diphosphomethylpyrimidine biosynthesis
1. phosphomethylpyrimidine kinase
   4-amino-2-methyl-5-(phosphooxymethyl)pyrimidine + ATP => 4-amino-2-methyl-5-(diphosphooxymethyl)pyrimidine + ADP  (cytosol)
   Genes: EC042_2335

hydroxymethylpyrimidine salvage
1. phosphomethylpyrimidine kinase
   4-amino-2-methyl-5-(phosphooxymethyl)pyrimidine + ATP => 4-amino-2-methyl-5-(diphosphooxymethyl)pyrimidine + ADP  (cytosol)
   Genes: EC042_2335

L-arginine degradation VI (arginase 2 pathway)
1. pyrroline-5-carboxylate reductase
   (S)-1-pyrroline-5-carboxylate + NAD(P)H + 2 H+ => L-proline + NAD(P)+  (cytosol)
   Genes: EC042_0419
2. L-glutamate 5-semialdehyde dehydratase (spontaneous)
   H+ + H2O + (S)-1-pyrroline-5-carboxylate <=> L-glutamate-5-semialdehyde  (cytosol)

L-proline biosynthesis III
1. pyrroline-5-carboxylate reductase
   (S)-1-pyrroline-5-carboxylate + NAD(P)H + 2 H+ => L-proline + NAD(P)+  (cytosol)
   Genes: EC042_0419
2. L-glutamate 5-semialdehyde dehydratase (spontaneous)
   H+ + H2O + (S)-1-pyrroline-5-carboxylate <=> L-glutamate-5-semialdehyde  (cytosol)

pyruvate fermentation to acetate V
1. dihydrolipoamide acetyltransferase component (E2) of pyruvate dehydrogenase
   pyruvate + CoA + NAD+ => acetyl-CoA + CO2 + NADH  (cytosol)
   Genes: EC042_0114
2. succinyl-CoA synthetase beta chain
   succinate + CoA + ATP <=> succinyl-CoA + ADP + phosphate  (cytosol)
   Genes: EC042_0745

superpathway of glycolysis, pyruvate dehydrogenase, TCA, and glyoxylate bypass
1. dihydrolipoamide acetyltransferase component (E2) of pyruvate dehydrogenase
   pyruvate + CoA + NAD+ => acetyl-CoA + CO2 + NADH  (cytosol)
   Genes: EC042_0114

reductive monocarboxylic acid cycle
1. formate acetyltransferase 2
   formate + acetyl-CoA <=> pyruvate + CoA  (cytosol)
   Genes: (EC042_0912) or (EC042_0993) or (EC042_4326)

queuosine biosynthesis II (queuine salvage)
1. queuine tRNA-ribosyltransferase
   queuine + a guanine34 in tRNA => a queuosine34 in tRNA + guanine  (cytosol)
   Genes: EC042_0439

L-glutamate degradation XI (reductive Stickland reaction)
1. acetate CoA-transferase
   butanoyl-CoA + acetate <=> butanoate + acetyl-CoA  (cytosol)
   Genes: (EC042_2463) or (EC042_2462)

succinate fermentation to butanoate
1. acetate CoA-transferase
   butanoyl-CoA + acetate <=> butanoate + acetyl-CoA  (cytosol)
   Genes: (EC042_2463) or (EC042_2462)

L-sorbose degradation
1. putative L-sorbose 1-phosphate reductase
   NAD(P)H + keto-L-sorbose 1-phosphate + H+ <=> NAD(P)+ + D-sorbitol 6-phosphate  (cytosol)
   Genes: EC042_4384
2. sorbitol-6-phosphate 2-dehydrogenase
   D-sorbitol 6-phosphate + NAD+ <=> keto-D-fructose 6-phosphate + NADH + H+  (cytosol)
   Genes: (EC042_2898) or (EC042_4389)

hydrogen to fumarate electron transfer
1. fumarate reductase
   a menaquinol + fumarate <=> a menaquinone + succinate  (cytosol)
   Genes: (EC042_4629) or (EC042_4627) or (EC042_4628) or (EC042_4630)
2. hydrogen:menaquinone oxidoreductase
   a menaquinone [cytosol] + 2 H+ [cytosol] + H2 [extracellular] <=> a menaquinol [cytosol] + 2 H+ [extracellular]
   Genes: (EC042_3287) or (EC042_3280) or (EC042_3285) or (EC042_3284) or (EC042_3282) or (EC042_1059)

NADH to fumarate electron transfer
1. fumarate reductase
   a menaquinol + fumarate <=> a menaquinone + succinate  (cytosol)
   Genes: (EC042_4629) or (EC042_4627) or (EC042_4628) or (EC042_4630)

glycerol-3-phosphate to fumarate electron transfer
1. fumarate reductase
   a menaquinol + fumarate <=> a menaquinone + succinate  (cytosol)
   Genes: (EC042_4629) or (EC042_4627) or (EC042_4628) or (EC042_4630)
2. anaerobic glycerol-3-phosphate dehydrogenase
   a menaquinone + sn-glycerol 3-phosphate => a menaquinol + glycerone phosphate  (cytosol)
   Genes: (EC042_2484) or (EC042_2486) or (EC042_3686) or (EC042_2485)

roseoflavin biosynthesis
1. riboflavin biosynthesis protein [includes: riboflavin kinase; FMN adenylyltransferase]
   riboflavin + ATP => FMN + ADP + H+  (cytosol)
   Genes: EC042_0027

ribose phosphorylation
1. ribokinase
   D-ribofuranose + ATP => D-ribofuranose 5-phosphate + ADP + H+  (cytosol)
   Genes: EC042_4139

putrescine degradation III
1. spermidine N1-acetyltransferase
   acetyl-CoA + putrescine => N-acetylputrescine + CoA + H+  (cytosol)
   Genes: EC042_1731

canavanine biosynthesis
1. argininosuccinate synthetase
   O-ureido-L-homoserine + L-aspartate + ATP => H+ + canavaninosuccinate + AMP + diphosphate  (cytosol)
   Genes: EC042_3463
2. argininosuccinate lyase
   canavaninosuccinate => L-canavanine + fumarate  (cytosol)
   Genes: EC042_4335

4-chloronitrobenzene degradation
1. 2-keto-4-pentenoate hydratase
   (3E)-5-chloro-2-oxopent-3-enoate + H2O => 5-chloro-4-hydroxy-2-oxopentanoate  (cytosol)
   Genes: EC042_0387

L-phenylalanine degradation IV (mammalian, via side chain)
1. aspartate aminotransferase
   L-phenylalanine + 2-oxoglutarate <=> 3-phenyl-2-oxopropanoate + L-glutamate  (cytosol)
   Genes: (EC042_4422) or (EC042_0995) or (EC042_1019)

L-phenylalanine degradation III
1. aspartate aminotransferase
   L-phenylalanine + 2-oxoglutarate <=> 3-phenyl-2-oxopropanoate + L-glutamate  (cytosol)
   Genes: (EC042_4422) or (EC042_0995) or (EC042_1019)

L-phenylalanine degradation II (anaerobic)
1. aspartate aminotransferase
   L-phenylalanine + 2-oxoglutarate <=> 3-phenyl-2-oxopropanoate + L-glutamate  (cytosol)
   Genes: (EC042_4422) or (EC042_0995) or (EC042_1019)